MetaCyc:sucrose biosynthesis II in an organism or community that the file does not name
Subsystem of Model Exported from COBRA Toolbox (emilpaulitz/PCM), a genome-scale metabolic model of an organism or community that the file does not name. It holds 4 reactions and 12 genes.

1. alpha-D-Glucose 6-phosphate ketol-isomerase, EC 5.3.1.9
   alpha-D-Glucose 6-phosphate ⇌ D-Fructose 6-phosphate  (chloroplast)
   Genes: KI387_016264 or lcl_JAHRHJ020000003.1_prot_KAH9321625.1_1222

2. UDP-glucose:D-fructose-6-phosphate 2-alpha-D-glucosyltransferase, EC 2.4.1.14
   UDP-Glucose + D-Fructose 6-phosphate → Uridine diphosphate + H+, proton + Sucrose 6'-phosphate  (chloroplast)
   Genes: Potri.018G124700 or Potri.018G025100 or Potri.006G064300 or Potri.017G057800 or Potri.013G095500 or Potri.001G317600
   Note: Evidence and GPR from Uniprot or BRENDA

3. sucrose-6F-phosphate phosphohydrolase, EC 3.1.3.24
   H2O, water + Sucrose 6'-phosphate → Orthophosphate + 2 H+, proton + Sucrose  (chloroplast)
   Genes: Potri.006G199800 or Potri.008G013300 or Potri.016G066100
   Note: Evidence and GPR from Uniprot or BRENDA

4. Phosphoglucomutase, EC 5.4.2.2
   beta-D-glucose 6-phosphate ⇌ Glucose 1-phosphate  (chloroplast)
   Genes: lcl_JAHRHJ020000005.1_prot_KAH9314075.1_621
   KEGG R08639

Genes: KI387_016264, lcl_JAHRHJ020000003.1_prot_KAH9321625.1_1222, lcl_JAHRHJ020000005.1_prot_KAH9314075.1_621, Potri.006G199800, Potri.008G013300, Potri.016G066100, Potri.018G124700, Potri.018G025100, Potri.006G064300, Potri.017G057800, Potri.013G095500, Potri.001G317600